One subsystem of Gut microbiome atlas model msp_1019, a genome-scale metabolic model of Oxalobacter formigenes 1 (metagenomic species pangenome msp_1019): 4 reactions.
The model file names no subsystems; reactions are grouped by the subsystem or pathway that their identifiers have in BiGG, VMH, KEGG or MetaCyc, so a group may be only a fragment of its pathway.

- H2O + Inositol 4-phosphate -> Phosphate + H+ + L-Inositol in the cytosol. myo-Inositol 4-phosphate phosphahydrolase (EC 3.1.3.25), no gene assigned.
- H2O + Phytate -> Phosphate + H+ + Inositol 1,2,3,5,6-pentakisphosphate in the cytosol. myo-Inositol-hexakisphosphate 6-phosphohydrolase (EC 3.1.3.26, 3.1.3.62), no gene assigned.
- H2O + 1-Phosphatidyl-myo-inositol -> Inositol 1-phosphate + 1,2-Diacyl-sn-glycerol in the cytosol. 1-Phosphatidyl-D-myo-inositol inositolphosphohydrolase (EC 3.1.4.3, 4.6.1.13), no gene assigned.
- H2O + Inositol 1-phosphate -> Phosphate + H+ + L-Inositol in the cytosol. myo-Inositol 1-phosphate phosphahydrolase (EC 3.1.3.25), no gene assigned.

Subsystem: Inositol phosphate metabolism